A KEGG organism pathway
Organism: Mycoplasmoides genitalium M6320 (Prokaryotes > Bacteria > Mycoplasmatota > Mycoplasmoides)
Genes are placed on KEGG's reference pathway by orthology. The organism may not use every step.

Reactions:
  Propanoyl phosphate <=> Propanoyl-CoA. Propanoyl-CoA + Orthophosphate <=> Propanoyl phosphate + CoA (R00921, EC 2.3.1.8). Catalysed by phosphate acetyltransferase: eutD (CM1_01815).
  Propanoate <=> Propanoyl phosphate. ATP + Propanoate <=> ADP + Propanoyl phosphate (R01353, EC 2.7.2.1). Catalysed by acetate kinase: CM1_02170.
  2-Hydroxybutanoic acid <=> 2-Oxobutanoate. 2-Hydroxybutanoic acid + NAD+ <=> 2-Oxobutanoate + NADH + H+ (R01000, EC 1.1.1.27). Catalysed by L-lactate dehydrogenase: CM1_02750.

Name of this pathway: Propanoate metabolism - Mycoplasmoides genitalium M6320
KEGG pathway mgx00640
Class: Metabolism > Carbohydrate metabolism
